# Cardiolipin Biosynthesis CL(22:6(4Z,7Z,10Z,13Z,16Z,19Z)/22:5(7Z,10Z,13Z,16Z,19Z)/22:5(4Z,7Z,10Z,13Z,16Z)/18:1(9Z)) (SMP0255685)

Organism: Homo sapiens
Category: Metabolite Pathway / Metabolic

## Summary
Cardiolipin (CL) is an important component of the inner mitochondrial membrane where it constitutes about 20% of the total lipid composition. It is essential for the optimal function of numerous enzymes that are involved in mitochondrial energy metabolism (Wikipedia). Cardiolipin biosynthesis occurs mainly in the mitochondria, but there also exists an alternative synthesis route for CDP-diacylglycerol that takes place in the endoplasmic reticulum. This second route may supplement this pathway. All membrane-localized enzymes are coloured dark green in the image. First, dihydroxyacetone phosphate (or glycerone phosphate) from glycolysis is used by the cytosolic enzyme glycerol-3-phosphate dehydrogenase [NAD(+)] to synthesize sn-glycerol 3-phosphate. Second, the mitochondrial outer membrane enzyme glycerol-3-phosphate acyltransferase esterifies an acyl-group to the sn-1 position of sn-glycerol 3-phosphate to form 1-acyl-sn-glycerol 3-phosphate (lysophosphatidic acid or LPA). Third, the enzyme 1-acyl-sn-glycerol-3-phosphate acyltransferase converts LPA into phosphatidic acid (PA or 1,2-diacyl-sn-glycerol 3-phosphate) by esterifying an acyl-group to the sn-2 position of the glycerol backbone. PA is then transferred to the inner mitochondrial membrane to continue cardiolipin synthesis. Fourth, magnesium-dependent phosphatidate cytidylyltransferase catalyzes the conversion of PA into CDP-diacylglycerol. Fifth, CDP-diacylglycerol--glycerol-3-phosphate 3-phosphatidyltransferase synthesizes phosphatidylglycerophosphate (PGP). Sixth, phosphatidylglycerophosphatase and protein-tyrosine phosphatase dephosphorylates PGP to form phosphatidylglycerol (PG). Last, cardiolipin synthase catalyzes the synthesis of cardiolipin by transferring a phosphatidyl group from a second CDP-diacylglycerol to PG. It requires a divalent metal cation cofactor.

## Reactions among these elements
1. Dihydroxyacetone phosphate + NADH => Glycerol 3-phosphate + NAD; enzyme: Glycerol-3-phosphate dehydrogenase [NAD(+)], cytoplasmic (GPD1)
2. Docosahexaenoyl-CoA + Glycerol 3-phosphate => Coenzyme A + LysoPA(22:6(4Z,7Z,10Z,13Z,16Z,19Z)/0:0); enzyme: Glycerol-3-phosphate acyltransferase (GPAM)
3. LysoPA(22:6(4Z,7Z,10Z,13Z,16Z,19Z)/0:0) + Clupanodonoyl-CoA => PA(22:6(4Z,7Z,10Z,13Z,16Z,19Z)/22:5(7Z,10Z,13Z,16Z,19Z)) + Coenzyme A; enzyme: 1-Acyl-sn-glycerol-3-phosphate acyltransferase epsilon (AGPAT5)
4. Cytidine triphosphate + PA(22:6(4Z,7Z,10Z,13Z,16Z,19Z)/22:5(7Z,10Z,13Z,16Z,19Z)) => Pyrophosphate + CDP-DG(22:6(4Z,7Z,10Z,13Z,16Z,19Z)/22:5(7Z,10Z,13Z,16Z,19Z)); enzyme: Phosphatidate cytidylyltransferase 2 (CDS2)
5. CDP-DG(22:6(4Z,7Z,10Z,13Z,16Z,19Z)/22:5(7Z,10Z,13Z,16Z,19Z)) + Glycerol 3-phosphate => PGP(22:6(4Z,7Z,10Z,13Z,16Z,19Z)/22:5(7Z,10Z,13Z,16Z,19Z)) + Cytidine monophosphate; enzyme: CDP-diacylglycerol--glycerol-3-phosphate 3-phosphatidyltransferase, mitochondrial (PGS1)

## Proteins
Glycerol-3-phosphate dehydrogenase [NAD(+)], cytoplasmic (GPD1, P21695); 1-Acyl-sn-glycerol-3-phosphate acyltransferase epsilon (AGPAT5, Q9NUQ2); Phosphatidate cytidylyltransferase 2 (CDS2, O95674); CDP-diacylglycerol--glycerol-3-phosphate 3-phosphatidyltransferase, mitochondrial (PGS1, Q32NB8); Phosphatidylglycerophosphatase and protein-tyrosine phosphatase 1 (PTPMT1, Q8WUK0); Cardiolipin synthase (CRLS1, Q9UJA2); Glycerol-3-phosphate acyltransferase

## Genes in the diagram
GPAM

## Metabolites
CDP-DG(22:5(4Z,7Z,10Z,13Z,16Z)/18:1(9Z)); CDP-DG(22:6(4Z,7Z,10Z,13Z,16Z,19Z)/22:5(7Z,10Z,13Z,16Z,19Z)); Clupanodonoyl-CoA; Coenzyme A; Cytidine monophosphate; Cytidine triphosphate; Dihydroxyacetone phosphate; Docosahexaenoyl-CoA; Glycerol 3-phosphate; Hydrogen Ion; LysoPA(22:6(4Z,7Z,10Z,13Z,16Z,19Z)/0:0); NAD; NADH; PA(22:6(4Z,7Z,10Z,13Z,16Z,19Z)/22:5(7Z,10Z,13Z,16Z,19Z)); PG(16:0/16:0); PGP(22:6(4Z,7Z,10Z,13Z,16Z,19Z)/22:5(7Z,10Z,13Z,16Z,19Z)); Phosphate; Pyrophosphate; Water

## References
PMID 16678169, PMID 21173190, PMID 22409430, PMID 18238778, PMID 24549054, PMID 7772607, PMID 14702039, PMID 17974005